MGYG000318321.gff (ParkinsonLab/ChickenGIT_modeling): L-valine degradation II
Organism: an organism or community that the file does not name
21 reactions and 5 genes.

1. Ethanol:NAD+ oxidoreductase, EC 1.1.1.1
   NAD + Ethanol <-> H+ + NADH + Acetaldehyde  (cytosol)
   Genes: MGYG000318321_12_8713_6134

2. Glycerol:NAD+ oxidoreductase, EC 1.1.1.1
   NAD + Glycerol <-> H+ + NADH + D-Glyceraldehyde  (cytosol)
   Genes: MGYG000318321_12_8713_6134 or MGYG000318321_27_19321_20379 or MGYG000318321_6_69739_70824

3. L-Leucine:2-oxoglutarate aminotransferase, EC 2.6.1.42
   2-Oxoglutarate + L-Leucine <-> L-Glutamate + 4MOP  (cytosol)
   Genes: MGYG000318321_23_1347_325

4. L-Valine:2-oxoglutarate aminotransferase, EC 2.6.1.42
   2-Oxoglutarate + L-Valine <-> L-Glutamate + 3-Methyl-2-oxobutanoate  (cytosol)
   Genes: MGYG000318321_23_1347_325

5. L-Isoleucine:2-oxoglutarate aminotransferase, EC 2.6.1.42
   2-Oxoglutarate + L-Isoleucine <-> L-Glutamate + 3MOP  (cytosol)
   Genes: MGYG000318321_23_1347_325

6. (3S)-3-Methyl-2-oxopentanoate carboxy-lyase, EC 4.1.1.72
   H+ + 3MOP -> CO2 + 2-Methylbutanal  (cytosol)

7. Retinol:NAD+ oxidoreductase, EC 1.1.1.1
   NAD + Retinol <-> H+ + NADH + Retinal  (cytosol)
   Genes: MGYG000318321_12_8713_6134

8. Propane-1,3-diol:NAD+ 1-oxidoreductase, EC 1.1.1.1
   H+ + NADH + Propanal <-> NAD + Optal  (cytosol)
   Genes: MGYG000318321_12_8713_6134 or MGYG000318321_5_103247_104422

9. Phenylethylalcohol:NAD+ oxidoreductase, EC 1.1.1.1
   NAD + 2-phenylethanol <-> H+ + NADH + alpha-Tolualdehyde  (cytosol)
   Genes: MGYG000318321_12_8713_6134

10. 4-Hydroxyphenylethanol:NAD+ oxidoreductase, EC 1.1.1.1
   NAD + Tyrosol <-> H+ + NADH + 4-Hydroxyphenylacetaldehyde  (cytosol)
   Genes: MGYG000318321_12_8713_6134

11. rxn03282, EC 1.1.1.1
   NAD + 5beta-Cholestane-3alpha,7alpha,26-triol <-> H+ + NADH + 3alpha,7alpha-Dihydroxy-5beta-cholestan-26-al  (cytosol)
   Genes: MGYG000318321_12_8713_6134

12. 3,4-Dihydroxyphenylethyleneglycol:NAD+ oxidoreductase, EC 1.1.1.1
   NAD + 3,4-Dihydroxyphenylethyleneglycol <-> H+ + NADH + 3,4-Dihydroxymandelaldehyde  (cytosol)
   Genes: MGYG000318321_12_8713_6134

13. 3-Methylbutanol:NAD(P) oxidoreductase, EC 1.1.1.1
   NAD + Isoamyl alcohol <-> H+ + NADH + 3-Methylbutanal  (cytosol)
   Genes: MGYG000318321_12_8713_6134

14. 1-hydroxymethylnaphthalene:NAD+ oxidoreductase, EC 1.1.1.1
   NAD + 1-Naphthalenemethanol <-> H+ + NADH + 1-Naphthaldehyde  (cytosol)
   Genes: MGYG000318321_12_8713_6134

15. (2-naphthyl)methanol:NAD+ oxidoreductase, EC 1.1.1.1
   NAD + (2-Naphthyl)methanol <-> H+ + NADH + 2-Naphthaldehyde  (cytosol)
   Genes: MGYG000318321_12_8713_6134

16. Trichloroethanol:NAD+ oxidoreductase, EC 1.1.1.1
   H+ + NADH + Chloral hydrate -> H2O + NAD + Trichloroethanol  (cytosol)
   Genes: MGYG000318321_12_8713_6134

17. alcophosphamide:NAD+ oxidoreductase, EC 1.1.1.1
   H+ + NADH + Aldophosphamide <-> NAD + Alcophosphamide  (cytosol)
   Genes: MGYG000318321_12_8713_6134

18. 2-phenyl-1,3-propanediol monocarbamate:NAD+ oxidoreductase, EC 1.1.1.1
   NAD + 2-Phenyl-1,3-propanediol monocarbamate <-> H+ + NADH + 3-Carbamoyl-2-phenylpropionaldehyde  (cytosol)
   Genes: MGYG000318321_12_8713_6134

19. 4-hydroxy-5-phenyltetrahydro-1,3-oxazin-2-one:NAD+ oxidoreductase, EC 1.1.1.1
   NAD + 4-Hydroxy-5-phenyltetrahydro-1,3-oxazin-2-one <-> H+ + NADH + 5-Phenyl-1,3-oxazinane-2,4-dione  (cytosol)
   Genes: MGYG000318321_12_8713_6134

20. trans-3-Chloro-2-propene-1-ol:NAD+ oxidoreductase, EC 1.1.1.1
   NAD + trans-3-Chloro-2-propene-1-ol <-> H+ + NADH + 3-Chloroallyl aldehyde  (cytosol)
   Genes: MGYG000318321_12_8713_6134

21. cis-3-Chloro-2-propene-1-ol:NAD+ oxidoreductase, EC 1.1.1.1
   NAD + cis-3-Chloro-2-propene-1-ol <-> H+ + NADH + cis-3-Chloroallyl aldehyde  (cytosol)
   Genes: MGYG000318321_12_8713_6134